EMBL GEMs Clostridium senegalense JC122 type strain JC122: Transport, extracellular
Organism: Clostridium senegalense JC122 type strain JC122
38 reactions and 24 genes.
The model file names no subsystems; reactions are grouped by the subsystem or pathway that their identifiers have in BiGG, VMH, KEGG or MetaCyc, so a group may be only a fragment of its pathway.

1. Acetoacetate transport via proton symport (ACACt2)
   Acetoacetate [extracellular space] + H+ [extracellular space] <=> Acetoacetate [cytosol] + H+ [cytosol]
   Genes: WP_010293656.1

2. Acetaldehyde reversible transport (ACALDt)
   Acetaldehyde [extracellular space] <=> Acetaldehyde [cytosol]
   Genes: none (spontaneous)

3. L alanine reversible transport via proton symport (ALAt2r)
   L-Alanine [extracellular space] + H+ [extracellular space] <=> L-Alanine [cytosol] + H+ [cytosol]
   Genes: WP_010291683.1 or WP_010293346.1 or WP_010293348.1

4. L arganine reversible transport via proton symport (ARGt2r)
   L-Arginine [extracellular space] + H+ [extracellular space] => L-Arginine [cytosol] + H+ [cytosol]
   Genes: WP_010295122.1

5. Butyrate transport via proton symport, reversible (BUTt2r)
   Butyrate (n-C4:0) [extracellular space] + H+ [extracellular space] <=> Butyrate (n-C4:0) [cytosol] + H+ [cytosol]
   Genes: WP_010293656.1

6. Benzoate transport (diffusion) (BZt)
   Benzoate [extracellular space] <=> Benzoate [cytosol]
   Genes: none (spontaneous)

7. Lysine/Cadaverine antiporter (CADVt)
   1,5-Diaminopentane [cytosol] + H+ [extracellular space] + L-Lysine [extracellular space] => H+ [cytosol] + L-Lysine [cytosol] + 1,5-Diaminopentane [extracellular space]

8. CO2 transporter via diffusion (CO2t)
   CO2 [extracellular space] <=> CO2 [cytosol]
   Genes: none (spontaneous)

9. Deoxyadenosine transport in via proton symport (DADNt2)
   Deoxyadenosine [extracellular space] + H+ [extracellular space] => Deoxyadenosine [cytosol] + H+ [cytosol]
   Genes: WP_010297847.1

10. Deoxycytidine transport in via proton symport (DCYTt2)
   Deoxycytidine [extracellular space] + H+ [extracellular space] => Deoxycytidine [cytosol] + H+ [cytosol]
   Genes: WP_010297847.1

11. Deoxyribose transport via ABC system (DRIBabc)
   ATP [cytosol] + H2O [cytosol] + Deoxyribose [extracellular space] => ADP [cytosol] + H+ [cytosol] + Phosphate [cytosol] + Deoxyribose [cytosol]

12. Deoxyuridine transport in via proton symport (DURIt2)
   Deoxyuridine [extracellular space] + H+ [extracellular space] => Deoxyuridine [cytosol] + H+ [cytosol]
   Genes: WP_010297847.1

13. D-glucose transport in via proton symport (GLCt2)
   D-Glucose [extracellular space] + H+ [extracellular space] => D-Glucose [cytosol] + H+ [cytosol]
   Genes: WP_010299668.1

14. Glycolate transport via proton symport, reversible (GLYCLTt2r)
   Glycolate [extracellular space] + H+ [extracellular space] <=> Glycolate [cytosol] + H+ [cytosol]

15. Glycine reversible transport via proton symport (GLYt2r)
   Glycine [extracellular space] + H+ [extracellular space] <=> Glycine [cytosol] + H+ [cytosol]
   Genes: WP_010291683.1

16. Guanine reversible transport via proton symport (GUAt2r)
   Guanine [extracellular space] + H+ [extracellular space] => Guanine [cytosol] + H+ [cytosol]
   Genes: WP_010293999.1 or WP_010295594.1

17. H2O transport via diffusion (H2Ot)
   H2O [extracellular space] <=> H2O [cytosol]
   Genes: none (spontaneous)

18. H2St
   Hydrogen sulfide [extracellular space] <=> Hydrogen sulfide [cytosol]
   Genes: none (spontaneous)

19. Hypoxanthine reversible transport via proton symport (HXANt2r)
   H+ [extracellular space] + Hypoxanthine [extracellular space] => H+ [cytosol] + Hypoxanthine [cytosol]
   Genes: WP_010293999.1 or WP_010295594.1

20. Potassium reversible transport  via proton symport (Kt2r)
   H+ [extracellular space] + Potassium [extracellular space] => H+ [cytosol] + Potassium [cytosol]
   Genes: WP_010293070.1 or (WP_010293070.1 and WP_026022225.1)

21. L lactate reversible transport via proton symport (L_LACt2r)
   H+ [extracellular space] + L-Lactate [extracellular space] <=> H+ [cytosol] + L-Lactate [cytosol]

22. L lysine reversible transport via proton symport (LYSt2r)
   H+ [extracellular space] + L-Lysine [extracellular space] => H+ [cytosol] + L-Lysine [cytosol]
   Genes: WP_010299113.1

23. Sodium proton antiporter  HNA is 11 (NAt3_1)
   Sodium [cytosol] + H+ [extracellular space] => H+ [cytosol] + Sodium [extracellular space]
   Genes: WP_010294442.1 or WP_010297811.1 or WP_010298084.1 or WP_010299313.1

24. Sodium proton antiporter (H:NA is 1.5) (NAt3_15)
   2 Sodium [cytosol] + 3 H+ [extracellular space] => 3 H+ [cytosol] + 2 Sodium [extracellular space]
   Genes: WP_010295794.1

25. Nicotinamide acid uptake (NCAMUP)
   Nicotinamide [extracellular space] => Nicotinamide [cytosol]

26. Ammonia reversible transport (NH4t)
   Ammonium [extracellular space] <=> Ammonium [cytosol]
   Genes: none (spontaneous)

27. NO transport (diffusion) (NOt)
   Nitric oxide [extracellular space] <=> Nitric oxide [cytosol]

28. O2 transport  diffusion (O2t)
   O2 [extracellular space] <=> O2 [cytosol]
   Genes: none (spontaneous)

29. Phosphate reversible transport via symport (PIt2r)
   H+ [extracellular space] + Phosphate [extracellular space] <=> H+ [cytosol] + Phosphate [cytosol]
   Genes: WP_010295484.1

30. Pantothenate reversible transport via proton symport (PNTOt2)
   H+ [extracellular space] + (R)-Pantothenate [extracellular space] <=> H+ [cytosol] + (R)-Pantothenate [cytosol]

31. Putrescine/ornithine antiporter (PTRCORNt7)
   Ornithine [cytosol] + Putrescine [extracellular space] <=> Putrescine [cytosol] + Ornithine [extracellular space]
   Genes: WP_010293464.1 or WP_010296368.1

32. Putrescine transport in via proton symport, reversible (PTRCt2)
   H+ [extracellular space] + Putrescine [extracellular space] => H+ [cytosol] + Putrescine [cytosol]
   Genes: WP_010293464.1

33. L-serine via sodium symport (SERt4)
   Sodium [extracellular space] + L-Serine [extracellular space] => Sodium [cytosol] + L-Serine [cytosol]
   Genes: WP_010294568.1

34. Spermidine transport out via proton antiport (SPMDt3)
   Spermidine [cytosol] + H+ [extracellular space] => H+ [cytosol] + Spermidine [extracellular space]
   Genes: WP_010293315.1

35. Succinate transport via proton symport (SUCCt2r)
   H+ [extracellular space] + Succinate [extracellular space] <=> H+ [cytosol] + Succinate [cytosol]
   Genes: WP_026022309.1

36. L-threonine  via sodium symport (THRt4)
   Sodium [extracellular space] + L-Threonine [extracellular space] => Sodium [cytosol] + L-Threonine [cytosol]
   Genes: WP_010294568.1

37. Uracil transport via facilated diffusion (URAt)
   Uracil [extracellular space] <=> Uracil [cytosol]
   Genes: WP_010296327.1

38. Uridine transport in via proton symport (URIt2)
   H+ [extracellular space] + Uridine [extracellular space] => H+ [cytosol] + Uridine [cytosol]
   Genes: WP_010297847.1

Genes: WP_010293656.1, WP_010291683.1, WP_010293346.1, WP_010293348.1, WP_010295122.1, WP_010297847.1, WP_010299668.1, WP_010293999.1, WP_010295594.1, WP_010293070.1, WP_026022225.1, WP_010299113.1, WP_010294442.1, WP_010297811.1, WP_010298084.1, WP_010299313.1, WP_010295794.1, WP_010295484.1, WP_010293464.1, WP_010296368.1, WP_010294568.1, WP_010293315.1, WP_026022309.1, WP_010296327.1